One subsystem of SRR9220414.asm1 (Gibbons-Lab/2021_microbiome_course_data), a genome-scale metabolic model of an organism or community that the file does not name: 6 reactions and 3 genes.
The model file names no subsystems; reactions are grouped by the subsystem or pathway that their identifiers have in BiGG, VMH, KEGG or MetaCyc, so a group may be only a fragment of its pathway.

reaction | equation | compartment | EC | gene rule | PMID
Glycerate kinase | ATP + (R)-Glycerate -> 3-Phospho-D-glycerate + ADP + H+ | cytosol | - | k141_53_126 | -
Glycerophosphodiester phosphodiesterase (Glycerophosphocholine) | Sn-Glycero-3-phosphocholine + H2O -> Choline + Glycerol 3-phosphate + H+ | extracellular space | - | k141_52_13 | -
Glycerophosphodiester phosphodiesterase (Glycerophosphoethanolamine) | Glycerophosphoglycerol + H2O -> Glycerol 3-phosphate + Glycerol + H+ | extracellular space | - | k141_52_13 | -
Glycerophosphodiester phosphodiesterase (Glycerophosphoserine) | Glycerophosphoserine + H2O -> Glycerol 3-phosphate + H+ + L-Serine | extracellular space | - | k141_52_13 | -
Glycerophosphodiester phosphodiesterase (Glycerophosphoglycerol) | Glycerophosphoglycerol [extracellular space] + H2O [cytosol] -> Glycerol 3-phosphate [cytosol] + Glycerol [cytosol] + H+ [cytosol] | several | - | k141_52_13 | -
NAD diphosphatase, peroxisomal | H2O + NAD+ <-> AMP + NMN + 2 H+ | cytosol | - | k141_47_17 | -

Subsystem: Lipid Metabolism